Folate biosynthesis in Gardnerella vaginalis
Subsystem of 2702.94 (emmamglass/Gardnerella_Pangenome), a genome-scale metabolic model of Gardnerella vaginalis. It holds 12 reactions and 6 genes.
The model file names no subsystems; reactions are grouped by the subsystem or pathway that their identifiers have in BiGG, VMH, KEGG or MetaCyc, so a group may be only a fragment of its pathway.
The model names genes by KEGG entries, such as rha:RHA1_ro06665. These are probably homologs, not this organism's own genes.

- L-Glutamine + Chorismate ⇌ ADC + L-Glutamate in the cytosol. Aminodeoxychorismate Synthase (EC 2.6.1.85), encoded by rha:RHA1_ro06665.
- ATP + L-Glutamate + Tetrahydrofolate ⇌ THF-L-glutamate + ADP + Phosphate + H+ in the cytosol. Folylpolyglutamate synthase (EC 6.3.2.17), encoded by pdo:PSDT_0643.
- ATP + L-Glutamate ⇌ ADP + Phosphate + THF-L-glutamate in the cytosol. Tetrahydrofolyl-[Glu](n):L-glutamate gamma-ligase (ADP-forming) (EC 6.3.2.17), encoded by pdo:PSDT_0643.
- Dihydropteroate + ATP + L-Glutamate → Dihydrofolate + ADP + Phosphate + H+ in the cytosol. 7,8-dihydrofolate synthetase (EC 6.3.2.12, 6.3.2.17), encoded by pdo:PSDT_0643.
- H2O + GTP → Formamidopyrimidine nucleoside triphosphate + H+ in the cytosol. Gtp 8,9-Hydrolase (EC 3.5.4.16), encoded by fva:FV113G1_34140 or bka:AH68_02315.
- H2O + Formamidopyrimidine nucleoside triphosphate ⇌ 2,5-Diaminopyrimidine nucleoside triphosphate + Formate + H+ in the cytosol. Formamidopyrimidine Nucleoside Triphosphate Amidohydrolase (EC 3.5.4.16), encoded by fva:FV113G1_34140 or bka:AH68_02315.
- 2,5-Diaminopyrimidine nucleoside triphosphate ⇌ 2,5-Diamino-6-(5'-triphosphoryl-3',4'-trihydroxy-2'-oxopentyl)- amino-4-oxopyrimidine in the cytosol. 2,5-Diaminopyrimidine Nucleoside Triphosphate Mutase (EC 3.5.4.16), encoded by fva:FV113G1_34140 or bka:AH68_02315.
- 2,5-Diamino-6-(5'-triphosphoryl-3',4'-trihydroxy-2'-oxopentyl)- amino-4-oxopyrimidine → 7,8-Dihydroneopterin 3'-triphosphate + H2O in the cytosol. 2-Amino-4-Hydroxy-6-(Erythro-1,2,3-Trihydroxypropyl) Dihydropteridine Triphosphate Hydrolase (EC 3.5.4.16), encoded by fva:FV113G1_34140 or bka:AH68_02315.
- Dihydroneopterin ⇌ Glycolaldehyde + 6-hydroxymethyl dihydropterin in the cytosol. Dihydroneopterin Aldolase (EC 4.1.2.25), encoded by sij:SCIP_0423.
- 6-hydroxymethyl dihydropterin + ABEE ⇌ H2O + Dihydropteroate in the cytosol. 2-Amino-4-hydroxy-6-hydroxymethyl-7,8-dihydropteridine:4- (EC 2.5.1.15), encoded by badl:BADO_0416.
- ATP + 6-hydroxymethyl dihydropterin ⇌ AMP + 2 H+ + 2-Amino-4-hydroxy-6-hydroxymethyl-7-8-dihydropteridinediphosphate in the cytosol. 2-amino-4-hydroxy-6-hydroxymethyldihydropteridine diphosphokinase (EC 2.7.6.3), encoded by sij:SCIP_0423.
- ABEE + 2-Amino-4-hydroxy-6-hydroxymethyl-7-8-dihydropteridinediphosphate → PPi + Dihydropteroate in the cytosol. (2-amino-4-hydroxy-7,8-dihydropteridin-6-yl)methyl-diphosphate:4-aminobenzoate 2-amino-4-hydroxydihydropteridine-6-methenyltransferase (EC 2.5.1.15), encoded by badl:BADO_0416.